1807756.0 (lanl/friendlyNets): genome-scale metabolic model of Bacteroidales bacterium H8
File 1807756.0.xml in the GitHub repository lanl/friendlyNets.

The model has 1042 reactions, 1023 metabolites and 595 genes. Metabolites by compartment: cytosol 926, extracellular space 97.
The model file names no subsystems; reactions are grouped by the subsystem or pathway that their identifiers have in BiGG, VMH, KEGG or MetaCyc, so a group may be only a fragment of its pathway.

Subsystems (reactions, genes):
- Reactions with no subsystem: 213, 147
- Transport: 106, 58
- Exchange and demand reactions: 100, 0
- Purine metabolism: 54, 32
- Pyrimidine metabolism: 46, 20
- Lipopolysaccharide biosynthesis: 20, 13
- Glycine, serine and threonine metabolism: 19, 29
- Valine, leucine and isoleucine degradation: 18, 11
- Arginine and proline metabolism: 18, 11
- Fatty acid biosynthesis: 17, 10
- Phenylalanine, tyrosine and tryptophan biosynthesis: 17, 13
- Terpenoid backbone biosynthesis: 16, 7
- Alanine, aspartate and glutamate metabolism: 15, 34
- Porphyrin and chlorophyll metabolism: 15, 2
- Glycolysis / Gluconeogenesis: 14, 26
- Folate biosynthesis: 13, 11
- Pentose and glucuronate interconversions: 13, 12
- Cysteine and methionine metabolism: 12, 12
- Histidine metabolism: 12, 12
- Nicotinate and nicotinamide metabolism: 12, 9
- Ubiquinone and other terpenoid-quinone biosynthesis: 12, 7
- Fatty acid elongation: 11, 2
- Lysine biosynthesis: 11, 12
- Valine, leucine and isoleucine biosynthesis: 11, 18
- Starch and sucrose metabolism: 10, 17
- Fatty Acid Degradation: 10, 3
- Pentose phosphate pathway: 10, 15
- Riboflavin metabolism: 9, 5
- One carbon pool by folate: 9, 9
- Vitamin B6 metabolism: 9, 6
- Amino sugar and nucleotide sugar metabolism: 9, 6
- Pantothenate and CoA biosynthesis: 8, 6
- Citrate cycle (TCA cycle): 8, 9
- Fructose and mannose metabolism: 8, 8
- Propanoate metabolism: 7, 15
- Galactose metabolism: 7, 8
- Pyruvate metabolism: 7, 9
- Peptidoglycan biosynthesis: 6, 7
- Streptomycin biosynthesis: 5, 10
- Thiamine metabolism: 5, 5
- Glyoxylate and dicarboxylate metabolism: 5, 5
- superpathway of chorismate metabolism: 4, 2
- Methane metabolism: 4, 5
- Butanoate metabolism: 4, 7
- Lysine degradation: 4, 4
- cyanophycin metabolism: 4, 2
- Carotenoid biosynthesis: 3, 1
- Phenylalanine metabolism: 3, 8
- Glycerophospholipid metabolism: 3, 2
- Sulfur metabolism: 3, 2
- Carbon fixation in photosynthetic organisms: 3, 5
- Glutathione metabolism: 3, 5
- Glycerolipid metabolism: 3, 6
- biotin biosynthesis I: 3, 3
- ubiquinol-8 biosynthesis (eukaryotic): 3, 0
- superpathway of branched chain amino acid biosynthesis: 3, 0
- mevalonate pathway III (archaea): 3, 0
- glycerol-3-phosphate to cytochrome bo oxidase electron transfer: 2, 1
- Taurine and hypotaurine metabolism: 2, 3
- 2-deoxy-D-glucose 6-phosphate degradation: 2, 2
- Lipid A-core biosynthesis (E. coli K-12): 2, 1
- D-Alanine metabolism: 2, 4
- aerobic respiration I (cytochrome c): 2, 4
- Synthesis and degradation of ketone bodies: 2, 2
- long-chain fatty acid activation: 2, 3
- Biotin metabolism: 2, 0
- L-histidine degradation II: 2, 0
- L-methionine biosynthesis I: 2, 0
- Biosynthesis of siderophore group nonribosomal peptides: 1, 2
- superpathway of (Kdo)2-lipid A biosynthesis: 1, 3
- D-arabinose degradation II: 1, 1
- Cyanoamino acid metabolism: 1, 1
- L-lysine biosynthesis I: 1, 1
- glycerol degradation I: 1, 1
- L-idonate degradation: 1, 1
- superoxide radicals degradation: 1, 1
- choline-O-sulfate degradation: 1, 3
- ATP biosynthesis: 1, 13
- Tyrosine metabolism: 1, 1
- superpathway of methylglyoxal degradation: 1, 1
- fructoselysine and psicoselysine degradation: 1, 1
- Selenocompound metabolism: 1, 1
- pyruvate to cytochrome bo oxidase electron transfer: 1, 1
- Caprolactam degradation: 1, 1
- trehalose biosynthesis I: 1, 1
- D-Glutamine and D-glutamate metabolism: 1, 1
- beta-Alanine metabolism: 1, 1
- Aminobenzoate degradation: 1, 2
- superpathway of histidine, purine, and pyrimidine biosynthesis: 1, 1
- muropeptide degradation: 1, 1
- sedoheptulose bisphosphate bypass: 1, 3
- enterobacterial common antigen biosynthesis: 1, 1
- methanogenesis from trimethylamine: 1, 1
- thiamine diphosphate biosynthesis I (E. coli): 1, 2
- thiazole biosynthesis II (aerobic bacteria): 1, 1
- pyruvate fermentation to acetate and lactate I: 1, 1
- methylerythritol phosphate pathway I: 1, 1
- UDP-N-acetyl-beta-L-fucosamine biosynthesis: 1, 1
- lipoate biosynthesis and incorporation III (Bacillus): 1, 1
- glycogen degradation I: 1, 3
- Nitrogen metabolism: 1, 0
- Tryptophan metabolism: 1, 0
- L-lysine degradation VII: 1, 0
- rubber biosynthesis: 1, 0
- pyridoxal 5'-phosphate biosynthesis II: 1, 0
- L-histidine degradation V: 1, 0
- mixed acid fermentation: 1, 0
- L-cysteine degradation II: 1, 0

Biomass reaction biomass: 0.00280616 Heme + 0.00280616 Siroheme + 0.00280616 Spermidine + 0.0311453 phosphatidylethanolamine dioctadecanoyl + 0.0311453 Phosphatidylglycerol dioctadecanoyl + 0.00280616 Mn2+ + 0.00280616 Co2+ + 0.00280616 Cu2+ + 0.0250106 core oligosaccharide lipid A + 0.00280616 Ca2+ + 0.0311453 Stearoylcardiolipin (B. subtilis) + 0.00280616 Calomide + 0.00280616 Tetrahydrofolate + 0.00280616 Ubiquinone-8 + 0.00280616 Fe2+ + 0.0250106 Peptidoglycan polymer (n subunits) + 0.00280616 Menaquinone 8 + 0.00280616 Riboflavin + 0.00280616 NAD + 40.1102 ATP + 0.219088 L-Glutamate + 0.0908319 UTP + 0.00280616 FMN + 0.00280616 CoA + 0.00280616 Sulfate + 0.427934 L-Alanine + DNA replication + 0.00280616 Zn2+ + 0.211073 L-Threonine + 0.00280616 10-Formyltetrahydrofolate + 0.00280616 Pyridoxal phosphate + 0.00280616 BIOT + 0.00280616 ACP + 0.246697 L-Arginine + 0.00280616 S-Adenosyl-L-methionine + 0.0157642 TTP + Protein biosynthesis + 0.135407 GTP + 0.375389 L-Leucine + 0.00280616 GSH + 0.200831 L-Aspartate + 0.184355 L-Proline + 0.0841036 CTP + 0.00280616 2-Demethylmenaquinone 8 + 0.241799 L-Isoleucine + 0.219088 L-Glutamine + 0.00280616 NADP + 0.00280616 5-Methyltetrahydrofolate + 0.50987 Glycine + 0.154519 L-Phenylalanine + RNA transcription + 0.00280616 Putrescine + 0.0162769 dCTP + 0.200831 L-Asparagine + 0.127801 L-Methionine + 0.00280616 UDP-N-acetylglucosamine + 0.0157642 dATP + 0.00280616 Cl- + 0.352233 L-Valine + 0.0250106 Bactoprenyl diphosphate + 0.120677 L-Tyrosine + 0.0472019 L-Tryptophan + 0.0162769 dGTP + 0.00280616 fe3 + 0.0761465 L-Cysteine + 0.00280616 TPP + 0.0792636 L-Histidine + 35.5403 H2O + 0.00280616 FAD + 0.179456 L-Serine + 0.00280616 K+ + 0.285438 L-Lysine + 0.00280616 Mg => Biomass + 0.00280616 Dimethylbenzimidazole + 0.00280616 apo-ACP + 40 ADP + 40 H+ + 0.4846 PPi + 39.9972 Phosphate + 0.0250106 Peptidoglycan polymer (n-1 subunits) + 0.00280616 Cobinamide